AGORA2 Escherichia coli KTE120: Purine catabolism
Organism: Escherichia coli KTE120
17 reactions and 24 genes.

- 5-amino-1-(5-phospho-D-ribosyl)imidazole-4-carboxylate + H+ -> 5-amino-1-(5-phospho-D-ribosyl)imidazole + CO2 in the cytosol. 5aizc decarboxylase (EC 4.1.1.21), encoded by (WII_RS13095 and WII_RS13100) or WII_RS13100 or WII_RS13095. MetaNetX MNXR81638.
- 5-Hydroxyisourate + H2O <-> 5-Hydroxy-2-oxo-4-ureido-2,5-dihydro-1H-imidazole-5-carboxylate + H+ in the cytosol. 5-Hydroxyisourate amidohydrolase, encoded by WII_RS09085 or WP_000126534.1.
- Adenosine + H2O + H+ -> Inosine + Ammonium in the cytosol. Adenosine Deaminase (EC 3.5.4.4), encoded by WP_000567490.1 or WII_RS05585. Rhea 24411; KEGG R01560; MetaNetX MNXR95432.
- Inosine + phosphate <-> Hypoxanthine + alpha-D-Ribose 1-phosphate in the cytosol. Purine-Nucleoside Phosphorylase (Inosine) (EC 2.4.2.1, 2.4.2.15), encoded by WII_RS12970 or WII_RS01150 or (WP_000224877.1 or WP_000084573.1). Rhea 27649; KEGG R01863; MetaNetX MNXR103347.
- Deoxyinosine + phosphate <-> 2-Deoxy-D-ribose 1-phosphate + Hypoxanthine in the cytosol. Purine-Nucleoside Phosphorylase (Deoxyinosine) (EC 2.4.2.1, 2.4.2.4), encoded by WII_RS12970 or WII_RS01150 or (WP_000084573.1 or WP_000224877.1). Rhea 27753; KEGG R02748; MetaNetX MNXR103348.
- 2-deoxyadenosine + phosphate <-> 2-Deoxy-D-ribose 1-phosphate + Adenine in the cytosol. Purine-Nucleoside Phosphorylase (Deoxyadenosine) (EC 2.4.2.1), encoded by WII_RS12970 or WII_RS01150 or (WP_000224877.1 or WP_000084573.1). Rhea 27745; KEGG R02557; MetaNetX MNXR103344.
- Deoxyguanosine + phosphate <-> 2-Deoxy-D-ribose 1-phosphate + Guanine in the cytosol. Purine-Nucleoside Phosphorylase (Deoxyguanosine) (EC 2.4.2.1, 2.4.2.4), encoded by WII_RS12970 or WII_RS01150 or (WP_000224877.1 or WP_000084573.1). Rhea 27741; KEGG R01969; MetaNetX MNXR103346.
- Guanine + H2O + H+ -> Ammonium + Xanthine in the cytosol. Guanine Deaminase (EC 3.5.4.3), encoded by (WP_001336279.1 or WII_RS22670) or (WP_000567490.1 or WII_RS05585). Rhea 14668; KEGG R01676; MetaNetX MNXR100464.
- Diphosphate + Xanthosine 5-phosphate <-> 5-Phospho-alpha-D-ribose 1-diphosphate + Xanthine in the cytosol. Xanthine phosphoribosyltransferase, reversible (EC 2.4.2.22, 2.4.2.8), encoded by WII_RS12190 or WII_RS06595 or WP_001291990.1. MetaNetX MNXR70076.
- H2O + NAD+ + Xanthine -> H+ + NADH + Urate in the cytosol. Xanthine:NAD+ Oxidoreductase (EC 1.17.1.4), encoded by WII_RS03880 or (WII_RS22755 and WII_RS22750 and WII_RS22745). MetaNetX MNXR5348.
- Guanosine + phosphate <-> Guanine + alpha-D-Ribose 1-phosphate in the cytosol. Purine-Nucleoside Phosphorylase (Guanosine) (EC 2.4.2.1, 2.4.2.15), encoded by WII_RS12970 or WII_RS01150 or (WP_000224877.1 or WP_000084573.1). Rhea 13236; KEGG R02147; MetaNetX MNXR103345.
- Nebularine + phosphate <-> Purine + alpha-D-Ribose 1-phosphate in the cytosol. Purine nucleoside:orthophosphate ribosyltransferase, encoded by WP_000084573.1 or WP_000224877.1.
- Adenosine + H2O -> Adenine + D-ribose in the cytosol. adenosine hydrolase (EC 3.2.2.8), encoded by WII_RS02290 or WII_RS12740. MetaNetX MNXR68287.
- Allantoin + H2O -> allantoate + H+ in the cytosol. allantoinase (EC 3.5.2.5), encoded by WII_RS13150. MetaNetX MNXR81659.
- H2O + IMP -> Inosine + phosphate in the cytosol. 5-Nucleotidase (IMP) (EC 3.1.3.5, 3.1.3.99), encoded by WII_RS14280. Rhea 27721; KEGG R01126; MetaNetX MNXR102030.
- NAD+ + (-)-Ureidoglycolate -> H+ + NADH + Oxalureate in the cytosol. ureidoglycolate dehydrogenase (EC 1.1.1.154), encoded by WII_RS13125 or WII_RS13125. MetaNetX MNXR5296.
- NADP+ + (-)-Ureidoglycolate <-> H+ + NADPH + Oxalureate in the cytosol. (S)-urdglyc[c]:nad[c]P+ oxidoreductase (EC 1.1.1.154), encoded by WII_RS13125 or WII_RS13125. MetaNetX MNXR6856.

Genes: WII_RS13095, WII_RS13100, WII_RS09085, WP_000126534.1, WP_000567490.1, WII_RS05585, WII_RS02290, WII_RS12740, WII_RS13150, WP_001336279.1, WII_RS22670, WII_RS14280, WP_000084573.1, WP_000224877.1, WII_RS12970, WII_RS01150, WII_RS13125, WII_RS12190, WII_RS06595, WP_001291990.1, WII_RS03880, WII_RS22755, WII_RS22750, WII_RS22745